Metabolic pathways - Cutibacterium acnes SK137 (part 6 of 6)
KEGG pathway pak01100
Organism: Cutibacterium acnes SK137 (Prokaryotes > Bacteria > Actinomycetota > Cutibacterium)
The steps and any description are KEGG's general ones. This genome's genes are matched to them by orthology.

Further reactions
* Dopamine <=> 3,4-Dihydroxyphenylacetaldehyde. Dopamine + H2O + Oxygen <=> 3,4-Dihydroxyphenylacetaldehyde + Ammonia + Hydrogen peroxide (R04300, EC 1.4.3.4). Catalysed by monoamine oxidase: HMPREF0675_3297.
* 3-Methoxytyramine <=> 3-Methoxy-4-hydroxyphenylacetaldehyde. 3-Methoxytyramine + H2O + Oxygen <=> 3-Methoxy-4-hydroxyphenylacetaldehyde + Hydrogen peroxide + Ammonia (R04890, EC 1.4.3.4). Catalysed by monoamine oxidase: HMPREF0675_3297.
* 5-Oxoproline <=> L-Glutamate. ATP + 5-Oxoproline + 2 H2O <=> ADP + Orthophosphate + L-Glutamate (R00251, EC 3.5.2.9). Catalysed by 5-oxoprolinase (ATP-hydrolysing) subunit A: HMPREF0675_3328.
* D-Tagatose 6-phosphate <=> D-Tagatose 1,6-bisphosphate. D-Tagatose 6-phosphate + ATP <=> D-Tagatose 1,6-bisphosphate + ADP (R03236, EC 2.7.1.11). Catalysed by 6-phosphofructokinase 1: HMPREF0675_5342; 6-phosphofructokinase 2: pfkB; ATP-dependent phosphofructokinase / diphosphate-dependent phosphofructokinase: HMPREF0675_3093.
* D-Tagatose 6-phosphate <=> D-Tagatose 1,6-bisphosphate. CTP + D-Tagatose 6-phosphate <=> CDP + D-Tagatose 1,6-bisphosphate (R03237, EC 2.7.1.11). Catalysed by 6-phosphofructokinase 1: HMPREF0675_5342; 6-phosphofructokinase 2: pfkB.
* D-Tagatose 6-phosphate <=> D-Tagatose 1,6-bisphosphate. UTP + D-Tagatose 6-phosphate <=> UDP + D-Tagatose 1,6-bisphosphate (R03238, EC 2.7.1.11). Catalysed by 6-phosphofructokinase 1: HMPREF0675_5342; 6-phosphofructokinase 2: pfkB.
* D-Tagatose 6-phosphate <=> D-Tagatose 1,6-bisphosphate. ITP + D-Tagatose 6-phosphate <=> IDP + D-Tagatose 1,6-bisphosphate (R03239, EC 2.7.1.11). Catalysed by 6-phosphofructokinase 1: HMPREF0675_5342; 6-phosphofructokinase 2: pfkB.
* Glycerone <=> Glycerone phosphate. Phosphoenolpyruvate + Glycerone <=> Pyruvate + Glycerone phosphate (R01012, EC 2.7.1.121). Catalysed by phosphoenolpyruvate---glycerone phosphotransferase subunit DhaK: dhaK (HMPREF0675_5007); phosphoenolpyruvate---glycerone phosphotransferase subunit DhaL: dhaL (HMPREF0675_5008); phosphoenolpyruvate---glycerone phosphotransferase subunit DhaM: HMPREF0675_5009.
* L-Noradrenaline <=> 3,4-Dihydroxymandelaldehyde. L-Noradrenaline + H2O + Oxygen <=> 3,4-Dihydroxymandelaldehyde + Ammonia + Hydrogen peroxide (R02532, EC 1.4.3.4). Catalysed by monoamine oxidase: HMPREF0675_3297.
* 3,4-Dihydroxymandelaldehyde <=> L-Adrenaline. L-Adrenaline + H2O + Oxygen <=> 3,4-Dihydroxymandelaldehyde + Methylamine + Hydrogen peroxide (R02919, EC 1.4.3.4). Catalysed by monoamine oxidase: HMPREF0675_3297.
* L-Metanephrine <=> 3-Methoxy-4-hydroxyphenylglycolaldehyde. L-Metanephrine + H2O + Oxygen <=> 3-Methoxy-4-hydroxyphenylglycolaldehyde + Hydrogen peroxide + Methylamine (R04894, EC 1.4.3.4). Catalysed by monoamine oxidase: HMPREF0675_3297.
* 3,4-Dihydroxymandelaldehyde <=> 3,4-Dihydroxyphenylethyleneglycol. 3,4-Dihydroxyphenylethyleneglycol + NAD+ <=> 3,4-Dihydroxymandelaldehyde + NADH + H+ (R04880, EC 1.1.1.1). Catalysed by alcohol dehydrogenase, propanol-preferring: HMPREF0675_3591.
* L-Normetanephrine <=> 3-Methoxy-4-hydroxyphenylglycolaldehyde. L-Normetanephrine + H2O + Oxygen <=> 3-Methoxy-4-hydroxyphenylglycolaldehyde + Ammonia + Hydrogen peroxide (R04893, EC 1.4.3.4). Catalysed by monoamine oxidase: HMPREF0675_3297.
* L-Glutamate 5-semialdehyde <=> L-Glutamate. L-Glutamate 5-semialdehyde + NAD+ + H2O <=> L-Glutamate + NADH + H+ (R00245, EC 1.2.1.88). Catalysed by RHH-type transcriptional regulator, proline utilization regulon repressor / proline dehydrogenase / delta 1-pyrroline-5-carboxylate dehydrogenase: HMPREF0675_3686.
* Galactitol <=> Galactitol 1-phosphate. Galactitol + Protein N(pi)-phospho-L-histidine <=> Galactitol 1-phosphate + Protein histidine (R05570, EC 2.7.1.200). Catalysed by galactitol PTS system EIIA component: HMPREF0675_3020, HMPREF0675_3406; galactitol PTS system EIIB component: HMPREF0675_3023, HMPREF0675_3397, HMPREF0675_3407; galactitol PTS system EIIC component: HMPREF0675_3022.
* Arabinan <=> L-Arabinose. Arabinan + H2O <=> Arabinan + L-Arabinose (R01762, EC 3.2.1.55). Catalysed by alpha-L-arabinofuranosidase: HMPREF0675_5386.
* Lactose <=> alpha-D-Glucose + D-Galactose. Lactose + H2O <=> alpha-D-Glucose + D-Galactose (R01678, EC 3.2.1.23). Catalysed by beta-galactosidase: HMPREF0675_4752.
* sn-Glycerol 3-phosphate <=> Glycerol. sn-Glycerol 3-phosphate + H2O <=> Glycerol + Orthophosphate (R00841, EC 3.1.3.21). Catalysed by glycerol-1-phosphatase: HMPREF0675_4450.
* sn-Glycerol 3-phosphate <=> Glycerone phosphate. sn-Glycerol 3-phosphate + NAD+ <=> Glycerone phosphate + NADH + H+ (R00842, EC 1.1.1.94). Catalysed by glycerol-3-phosphate dehydrogenase (NAD(P)+): HMPREF0675_5393.
* sn-Glycerol 3-phosphate <=> Glycerone phosphate. sn-Glycerol 3-phosphate + NADP+ <=> Glycerone phosphate + NADPH + H+ (R00844, EC 1.1.1.94). Catalysed by glycerol-3-phosphate dehydrogenase (NAD(P)+): HMPREF0675_5393.
* sn-Glycerol 3-phosphate <=> Glycerol. ATP + Glycerol <=> ADP + sn-Glycerol 3-phosphate (R00847, EC 2.7.1.30). Catalysed by glycerol kinase: glpK (HMPREF0675_5382).
* sn-Glycerol 3-phosphate <=> Glycerone phosphate. sn-Glycerol 3-phosphate + FAD <=> Glycerone phosphate + FADH2 (R00848, EC 1.1.5.3). Catalysed by glycerol-3-phosphate dehydrogenase: glpA (HMPREF0675_5325); glycerol-3-phosphate dehydrogenase subunit B: glpB (HMPREF0675_5324); glycerol-3-phosphate dehydrogenase subunit C: glpC (HMPREF0675_5323).
* N-Acetyl-D-glucosamine 6-phosphate <=> D-Glucosamine 6-phosphate. N-Acetyl-D-glucosamine 6-phosphate + H2O <=> D-Glucosamine 6-phosphate + Acetate (R02059, EC 3.5.1.25). Catalysed by N-acetylglucosamine-6-phosphate deacetylase: HMPREF0675_3527.
* N-Acetyl-D-glucosamine 6-phosphate <=> N-Acetyl-D-mannosamine 6-phosphate (R02087, EC 5.1.3.9). Catalysed by N-acylglucosamine-6-phosphate 2-epimerase: HMPREF0675_5062.
* N-Acetyl-D-glucosamine 6-phosphate <=> N-Acetylmuramic acid 6-phosphate. (R)-Lactate + N-Acetyl-D-glucosamine 6-phosphate <=> N-Acetylmuramic acid 6-phosphate + H2O (R08555, EC 4.2.1.126). Catalysed by N-acetylmuramic acid 6-phosphate etherase: murQ (HMPREF0675_4202).
* Globotriaosylceramide <=> Globoside. H2O + Globoside <=> N-Acetyl-D-galactosamine + Globotriaosylceramide (R05963, EC 3.2.1.52). Catalysed by hexosaminidase: HMPREF0675_3066.
* GM3 <=> GM2. GM2 + H2O <=> GM3 + N-Acetyl-D-galactosamine (R06004, EC 3.2.1.52). Catalysed by hexosaminidase: HMPREF0675_3066.
* CDP-diacylglycerol <=> Phosphatidylglycerophosphate. CDP-diacylglycerol + sn-Glycerol 3-phosphate <=> CMP + Phosphatidylglycerophosphate (R01801, EC 2.7.8.5). Catalysed by CDP-diacylglycerol---glycerol-3-phosphate 3-phosphatidyltransferase: pgsA (HMPREF0675_4066), HMPREF0675_4141.
* CDP-diacylglycerol + Phosphatidylglycerol <=> Cardiolipin. Phosphatidylglycerol + CDP-diacylglycerol <=> Cardiolipin + CMP (R02030, EC 2.7.8.41). Catalysed by cardiolipin synthase (CMP-forming): HMPREF0675_4142.
* Cardiolipin <=> Phosphatidylglycerol. 2 Phosphatidylglycerol <=> Cardiolipin + Glycerol (R07390, EC 2.7.8.-). Catalysed by cardiolipin synthase A/B: HMPREF0675_4816.
* D-Glucose 6-phosphate <=> D-Glucose. ATP + D-Glucose <=> ADP + D-Glucose 6-phosphate (R00299, EC 2.7.1.2). Catalysed by glucokinase: HMPREF0675_3791.
* D-Glucose 6-phosphate <=> D-Fructose 6-phosphate (R00771, EC 5.3.1.9). Catalysed by glucose-6-phosphate isomerase: pgi.
* D-Ornithine <=> (2R,4S)-2,4-Diaminopentanoate (R02461, EC 5.4.3.5). Catalysed by D-ornithine 4,5-aminomutase subunit beta: HMPREF0675_5357; D-ornithine 4,5-aminomutase subunit alpha: HMPREF0675_5356.
* (2R,4S)-2,4-Diaminopentanoate <=> 2-Amino-4-oxopentanoic acid. (2R,4S)-2,4-Diaminopentanoate + H2O + NAD+ <=> 2-Amino-4-oxopentanoic acid + Ammonia + NADH + H+ (R04200, EC 1.4.1.12, 1.4.1.26). Catalysed by 2,4-diaminopentanoate dehydrogenase: HMPREF0675_5353.
* (2R,4S)-2,4-Diaminopentanoate <=> 2-Amino-4-oxopentanoic acid. (2R,4S)-2,4-Diaminopentanoate + NADP+ + H2O <=> 2-Amino-4-oxopentanoic acid + NADPH + Ammonia + H+ (R04201, EC 1.4.1.12). Catalysed by 2,4-diaminopentanoate dehydrogenase: HMPREF0675_5353.
* Lactosylceramide <=> Glucosylceramide. Lactosylceramide + H2O <=> Glucosylceramide + D-Galactose (R03355, EC 3.2.1.23). Catalysed by beta-galactosidase: HMPREF0675_4752.
* Lactosylceramide sulfate <=> Gangliotriaosylceramide-II3 sulfate. Gangliotriaosylceramide-II3 sulfate + H2O <=> Lactosylceramide sulfate + N-Acetyl-D-galactosamine (R12963, EC 3.2.1.52). Catalysed by hexosaminidase: HMPREF0675_3066.
* Cys-Gly <=> Glycine + L-Cysteine. Cys-Gly + H2O <=> L-Cysteine + Glycine (R00899, EC 3.4.11.1, 3.4.11.2). Catalysed by leucyl aminopeptidase: HMPREF0675_3763; aminopeptidase N: pepN (HMPREF0675_4665), pepN (HMPREF0675_5043).
* R-S-Cysteinylglycine <=> S-Substituted L-cysteine. R-S-Cysteinylglycine + H2O <=> S-Substituted L-cysteine + Glycine (R04951, EC 3.4.11.1, 3.4.11.2). Catalysed by leucyl aminopeptidase: HMPREF0675_3763; aminopeptidase N: pepN.
* L-Fucose <=> L-Fuculose (R03163, EC 5.3.1.25, 5.3.1.3). Catalysed by L-fucose/D-arabinose isomerase: HMPREF0675_3675.
* Peptide <=> L-Proline. Peptide + H2O <=> L-Proline + Peptide (R00135, EC 3.4.11.5). Catalysed by proline iminopeptidase: pip (HMPREF0675_3989).
* 4-Hydroxy-2-oxoglutarate <=> Glyoxylate. 4-Hydroxy-2-oxoglutarate <=> Pyruvate + Glyoxylate (R00470, EC 4.1.3.42). Catalysed by 2-dehydro-3-deoxyphosphogluconate aldolase / (4S)-4-hydroxy-2-oxoglutarate aldolase: eda, HMPREF0675_5194.
* L-Asparagine <=> L-Aspartate. L-Asparagine + H2O <=> L-Aspartate + Ammonia (R00485, EC 3.5.1.1). Catalysed by L-asparaginase: HMPREF0675_3408; L-asparaginase / beta-aspartyl-peptidase: HMPREF0675_5168, HMPREF0675_5169.
* ITP <=> IMP. ITP + H2O <=> IMP + Diphosphate (R00720, EC 3.6.1.66). Catalysed by XTP/dITP diphosphohydrolase: rdgB.
* ITP <=> IDP. ATP + IDP <=> ADP + ITP (R00722, EC 2.7.4.6). Catalysed by nucleoside-diphosphate kinase: HMPREF0675_3888.
* Ethanol <=> Acetaldehyde. Ethanol + NADP+ <=> Acetaldehyde + NADPH + H+ (R00746, EC 1.1.1.2). Catalysed by alcohol dehydrogenase (NADP+): HMPREF0675_4135.
* Ethanol <=> Acetaldehyde. Ethanol + NAD+ <=> Acetaldehyde + NADH + H+ (R00754, EC 1.1.1.1). Catalysed by alcohol dehydrogenase, propanol-preferring: HMPREF0675_3591.
* D-Sorbitol <=> D-Fructose. D-Sorbitol + NAD+ <=> D-Fructose + NADH + H+ (R00875, EC 1.1.1.14). Catalysed by L-iditol 2-dehydrogenase: HMPREF0675_3687, HMPREF0675_3976.
* Dolichyl phosphate D-mannose <=> GDP-mannose + Dolichyl phosphate. GDP-mannose + Dolichyl phosphate <=> GDP + Dolichyl phosphate D-mannose (R01009, EC 2.4.1.83). Catalysed by dolichol-phosphate mannosyltransferase: HMPREF0675_4286.
* D-Ribose <=> D-Ribose 5-phosphate. ATP + D-Ribose <=> ADP + D-Ribose 5-phosphate (R01051, EC 2.7.1.15). Catalysed by ribokinase: HMPREF0675_3016, rbsK (HMPREF0675_4276).
* Cob(I)alamin <=> Cobamide coenzyme. ATP + Cob(I)alamin <=> Triphosphate + Cobamide coenzyme (R01492, EC 2.5.1.17). Catalysed by cob(I)alamin adenosyltransferase: HMPREF0675_4300; cob(I)alamin adenosyltransferase: cobO.
* Deoxycytidine <=> dCMP. dCMP + H2O <=> Deoxycytidine + Orthophosphate (R01664, EC 3.1.3.5). Catalysed by 5'-nucleotidase: HMPREF0675_5149; 5'-nucleotidase: HMPREF0675_5015.
* Pyridoxal <=> Pyridoxine. Pyridoxine + NADP+ <=> Pyridoxal + NADPH + H+ (R01708, EC 1.1.1.65). Catalysed by pyridoxine 4-dehydrogenase: HMPREF0675_3614.
* (R)-S-Lactoylglutathione <=> (R)-Lactate. (R)-S-Lactoylglutathione + H2O <=> Glutathione + (R)-Lactate (R01736, EC 3.1.2.6). Catalysed by hydroxyacylglutathione hydrolase: HMPREF0675_4228.
* O-Acetyl-L-homoserine <=> L-Homoserine. Acetyl-CoA + L-Homoserine <=> CoA + O-Acetyl-L-homoserine (R01776, EC 2.3.1.31). Catalysed by homoserine O-acetyltransferase/O-succinyltransferase: metW.
* D-Glucosamine <=> D-Glucosamine 6-phosphate. ATP + D-Glucosamine <=> ADP + D-Glucosamine 6-phosphate (R01961, EC 2.7.1.8). Catalysed by glucosamine kinase: HMPREF0675_4204.
* N-Methylhistamine <=> Methylimidazole acetaldehyde. N-Methylhistamine + H2O + Oxygen <=> Methylimidazole acetaldehyde + Ammonia + Hydrogen peroxide (R04674, EC 1.4.3.4). Catalysed by monoamine oxidase: HMPREF0675_3297.
* Nicotinamide-beta-riboside <=> Nicotinamide. Nicotinamide-beta-riboside + Orthophosphate <=> Nicotinamide + alpha-D-Ribose 1-phosphate (R02294, EC 2.4.2.1). Catalysed by purine-nucleoside phosphorylase: HMPREF0675_4775.
* Nicotinamide-beta-riboside <=> Nicotinamide D-ribonucleotide. Nicotinamide D-ribonucleotide + H2O <=> Nicotinamide-beta-riboside + Orthophosphate (R02323, EC 3.1.3.5). Catalysed by 5'-nucleotidase: HMPREF0675_5149; 5'-nucleotidase: HMPREF0675_5015.
* Nicotinamide D-ribonucleotide <=> NAD+. NAD+ + H2O <=> AMP + Nicotinamide D-ribonucleotide (R00103, EC 3.6.1.22). Catalysed by NAD+ diphosphatase: HMPREF0675_4358.
* Nicotinamide D-ribonucleotide <=> NAD+. ATP + Nicotinamide D-ribonucleotide <=> Diphosphate + NAD+ (R00137, EC 2.7.7.18). Catalysed by nicotinate-nucleotide adenylyltransferase: nadD.
* Nicotinamide D-ribonucleotide <=> Nicotinate D-ribonucleotide. Nicotinamide D-ribonucleotide + H2O <=> Nicotinate D-ribonucleotide + Ammonia (R02322, EC 3.5.1.42). Catalysed by nicotinamide-nucleotide amidase: HMPREF0675_4067.
* Deoxycytidine <=> Deoxyuridine. Deoxycytidine + H2O <=> Deoxyuridine + Ammonia (R02485, EC 3.5.4.5). Catalysed by cytidine deaminase: cdd.
* Deoxyuridine <=> dUMP. ATP + Deoxyuridine <=> ADP + dUMP (R02099, EC 2.7.1.21). Catalysed by thymidine kinase: tdk.
* Deoxyuridine <=> dUMP. dUMP + H2O <=> Deoxyuridine + Orthophosphate (R02102, EC 3.1.3.5). Catalysed by 5'-nucleotidase: HMPREF0675_5149; 5'-nucleotidase: HMPREF0675_5015.
* Deoxyuridine <=> Uracil. Deoxyuridine + Orthophosphate <=> Uracil + 2-Deoxy-D-ribose 1-phosphate (R02484, EC 2.4.2.4, 2.4.2.1). Catalysed by thymidine phosphorylase: deoA; purine-nucleoside phosphorylase: HMPREF0675_4775.
* Mannitol <=> D-Mannitol 1-phosphate. Protein N(pi)-phospho-L-histidine + Mannitol <=> Protein histidine + D-Mannitol 1-phosphate (R02704, EC 2.7.1.197). Catalysed by mannitol PTS system EIICBA or EIICB component: cmtA (HMPREF0675_3978).
* beta-D-Fructose 6-phosphate <=> alpha-D-Glucose 6-phosphate. alpha-D-Glucose 6-phosphate <=> beta-D-Fructose 6-phosphate (R02740, EC 5.3.1.9). Catalysed by glucose-6-phosphate isomerase: pgi.
* 2-Deoxy-D-ribose 5-phosphate <=> D-Glyceraldehyde 3-phosphate. 2-Deoxy-D-ribose 5-phosphate <=> D-Glyceraldehyde 3-phosphate + Acetaldehyde (R01066, EC 4.1.2.4). Catalysed by deoxyribose-phosphate aldolase: deoC (HMPREF0675_4279), deoC (HMPREF0675_5110).
* 2-Deoxy-D-ribose 5-phosphate <=> Deoxyribose. 2-Deoxy-D-ribose 5-phosphate + ADP <=> Deoxyribose + ATP (R02750, EC 2.7.1.15, 2.7.1.229). Catalysed by ribokinase: HMPREF0675_3016, rbsK.
* 3-Oxoacyl-[acyl-carrier protein] <=> (3R)-3-Hydroxyacyl-[acyl-carrier protein]. (3R)-3-Hydroxyacyl-[acyl-carrier protein] + NADP+ <=> 3-Oxoacyl-[acyl-carrier protein] + NADPH + H+ (R02767, EC 1.1.1.100). Catalysed by 3-oxoacyl-[acyl-carrier protein] reductase: HMPREF0675_4872.
* UDP-N-acetylmuramoyl-L-alanine <=> UDP-N-acetylmuramoyl-L-alanyl-D-glutamate. ATP + UDP-N-acetylmuramoyl-L-alanine + D-Glutamate <=> ADP + Orthophosphate + UDP-N-acetylmuramoyl-L-alanyl-D-glutamate (R02783, EC 6.3.2.9). Catalysed by UDP-N-acetylmuramoylalanine--D-glutamate ligase: murD (HMPREF0675_3824).
* UDP-N-acetylmuramoyl-L-alanyl-gamma-D-glutamyl-L-lysine <=> UDPMurNAc(oyl-L-Ala-D-gamma-Glu-L-Lys-D-Ala-D-Ala). ATP + UDP-N-acetylmuramoyl-L-alanyl-gamma-D-glutamyl-L-lysine + D-Alanyl-D-alanine <=> ADP + Orthophosphate + UDPMurNAc(oyl-L-Ala-D-gamma-Glu-L-Lys-D-Ala-D-Ala) (R04573, EC 6.3.2.10). Catalysed by UDP-N-acetylmuramoyl-tripeptide--D-alanyl-D-alanine ligase: murF.
* UDPMurNAc(oyl-L-Ala-D-gamma-Glu-L-Lys-D-Ala-D-Ala) <=> MurAc(oyl-L-Ala-D-gamma-Glu-L-Lys-D-Ala-D-Ala)-diphospho-undecaprenol. UDPMurNAc(oyl-L-Ala-D-gamma-Glu-L-Lys-D-Ala-D-Ala) + di-trans,poly-cis-Undecaprenyl phosphate <=> UMP + MurAc(oyl-L-Ala-D-gamma-Glu-L-Lys-D-Ala-D-Ala)-diphospho-undecaprenol (R05629, EC 2.7.8.13). Catalysed by phospho-N-acetylmuramoyl-pentapeptide-transferase: mraY.
* MurAc(oyl-L-Ala-D-gamma-Glu-L-Lys-D-Ala-D-Ala)-diphospho-undecaprenol <=> Undecaprenyl-diphospho-N-acetylmuramoyl-(N-acetylglucosamine)-L-alanyl-gamma-D-glutamyl-L-lysyl-D-alanyl-D-alanine. MurAc(oyl-L-Ala-D-gamma-Glu-L-Lys-D-Ala-D-Ala)-diphospho-undecaprenol + UDP-N-acetyl-alpha-D-glucosamine <=> Undecaprenyl-diphospho-N-acetylmuramoyl-(N-acetylglucosamine)-L-alanyl-gamma-D-glutamyl-L-lysyl-D-alanyl-D-alanine + UDP (R05662, EC 2.4.1.227). Catalysed by UDP-N-acetylglucosamine--N-acetylmuramyl-(pentapeptide) pyrophosphoryl-undecaprenol N-acetylglucosamine transferase: HMPREF0675_3826.
* Undecaprenyl-diphospho-N-acetylmuramoyl-(N-acetylglucosamine)-L-alanyl-gamma-D-glutamyl-L-lysyl-D-alanyl-D-alanine <=> Undecaprenyl-diphospho-N-acetylmuramoyl-(N-acetylglucosamine)-L-alanyl-D-isoglutaminyl-L-lysyl-D-alanyl-D-alanine. ATP + Undecaprenyl-diphospho-N-acetylmuramoyl-(N-acetylglucosamine)-L-alanyl-gamma-D-glutamyl-L-lysyl-D-alanyl-D-alanine + Ammonia <=> ADP + Orthophosphate + Undecaprenyl-diphospho-N-acetylmuramoyl-(N-acetylglucosamine)-L-alanyl-D-isoglutaminyl-L-lysyl-D-alanyl-D-alanine (R05030, EC 6.3.5.13). Catalysed by lipid II isoglutaminyl synthase (glutamine-hydrolysing): HMPREF0675_4699; lipid II isoglutaminyl synthase (glutamine-hydrolysing): HMPREF0675_4698.
* XTP <=> Xanthosine 5'-phosphate. XTP + H2O <=> Xanthosine 5'-phosphate + Diphosphate (R02720, EC 3.6.1.66). Catalysed by XTP/dITP diphosphohydrolase: rdgB.
* 5-Hydroxyindoleacetaldehyde <=> Serotonin. Serotonin + H2O + Oxygen <=> 5-Hydroxyindoleacetaldehyde + Ammonia + Hydrogen peroxide (R02908, EC 1.4.3.4). Catalysed by monoamine oxidase: HMPREF0675_3297.
* Pantetheine <=> Pantetheine 4'-phosphate. ATP + Pantetheine <=> ADP + Pantetheine 4'-phosphate (R02971, EC 2.7.1.33). Catalysed by type I pantothenate kinase: coaA.
* 3-Mercaptolactate <=> Mercaptopyruvate. 3-Mercaptolactate + NAD+ <=> Mercaptopyruvate + NADH + H+ (R03104, EC 1.1.1.27). Catalysed by L-lactate dehydrogenase: HMPREF0675_3011, HMPREF0675_3945, HMPREF0675_5012.
* UDP-N-acetylmuramoyl-L-alanine <=> UDP-N-acetylmuramate. ATP + UDP-N-acetylmuramate + L-Alanine <=> ADP + Orthophosphate + UDP-N-acetylmuramoyl-L-alanine (R03193, EC 6.3.2.8). Catalysed by UDP-N-acetylmuramate--alanine ligase: murC (HMPREF0675_3827).
* 2',3'-Cyclic AMP <=> 3'-AMP. 2',3'-Cyclic AMP + H2O <=> 3'-AMP (R03537, EC 3.1.4.16). Catalysed by 2',3'-cyclic-nucleotide 2'-phosphodiesterase / 3'-nucleotidase: HMPREF0675_4924.
* 3'-AMP <=> Adenosine. 3'-AMP + H2O <=> Adenosine + Orthophosphate (R01562, EC 3.1.3.6). Catalysed by 2',3'-cyclic-nucleotide 2'-phosphodiesterase / 3'-nucleotidase: HMPREF0675_4924.
* 2',3'-Cyclic UMP <=> 3'-UMP. 2',3'-Cyclic UMP + H2O <=> 3'-UMP (R03538, EC 3.1.4.16). Catalysed by 2',3'-cyclic-nucleotide 2'-phosphodiesterase / 3'-nucleotidase: HMPREF0675_4924.
* 3'-UMP <=> Uridine. 3'-UMP + H2O <=> Uridine + Orthophosphate (R01877, EC 3.1.3.6). Catalysed by 2',3'-cyclic-nucleotide 2'-phosphodiesterase / 3'-nucleotidase: HMPREF0675_4924.
* Carbamate <=> Carbamoyl phosphate. ATP + Carbamate <=> ADP + Carbamoyl phosphate (R01395, EC 2.7.2.2, 6.3.5.5). Catalysed by carbamate kinase: arcC; carbamoyl-phosphate synthase large subunit: carB; carbamoyl-phosphate synthase small subunit: carA.
* D-Allose 6-phosphate <=> D-Allulose 6-phosphate (R09030, EC 5.3.1.6). Catalysed by ribose 5-phosphate isomerase B: HMPREF0675_4661, HMPREF0675_5403.
* L-Selenocysteine <=> L-Alanine + Hydrogen selenide. L-Selenocysteine + Reduced acceptor <=> Hydrogen selenide + L-Alanine + Acceptor (R03599, EC 4.4.1.16). Catalysed by cysteine desulfurase / selenocysteine lyase: sufS (HMPREF0675_4612).
* Glutaminyl-tRNA <=> L-Glutamine. ATP + L-Glutamine + tRNA(Gln) <=> AMP + Diphosphate + Glutaminyl-tRNA (R03652, EC 6.1.1.18). Catalysed by glutaminyl-tRNA synthetase: glnS (HMPREF0675_4923).
* Aminoacetone <=> Methylglyoxal. Aminoacetone + H2O + Oxygen <=> Methylglyoxal + Ammonia + Hydrogen peroxide (R02529, EC 1.4.3.4). Catalysed by monoamine oxidase: HMPREF0675_3297.
* Glutaminyl-tRNA <=> L-Glutamyl-tRNA(Gln). Glutaminyl-tRNA + L-Glutamate + Orthophosphate + ADP <=> L-Glutamyl-tRNA(Gln) + L-Glutamine + ATP + H2O (R03905, EC 6.3.5.7). Catalysed by aspartyl-tRNA(Asn)/glutamyl-tRNA(Gln) amidotransferase subunit A: gatA (HMPREF0675_4185); aspartyl-tRNA(Asn)/glutamyl-tRNA(Gln) amidotransferase subunit B: gatB (HMPREF0675_4186); aspartyl-tRNA(Asn)/glutamyl-tRNA(Gln) amidotransferase subunit C: gatC (HMPREF0675_4184).
* 2',3'-Cyclic CMP <=> 3'-CMP. 2',3'-Cyclic CMP + H2O <=> 3'-CMP (R03929, EC 3.1.4.16). Catalysed by 2',3'-cyclic-nucleotide 2'-phosphodiesterase / 3'-nucleotidase: HMPREF0675_4924.
* 3'-CMP <=> Cytidine. 3'-CMP + H2O <=> Cytidine + Orthophosphate (R02370, EC 3.1.3.6). Catalysed by 2',3'-cyclic-nucleotide 2'-phosphodiesterase / 3'-nucleotidase: HMPREF0675_4924.
* Globoside <=> alpha-D-Galactosyl-(1->4)-beta-D-galactosyl-(1->4)-beta-D-glucosyl-(1<->1)-ceramide. alpha-D-Galactosyl-(1->4)-beta-D-galactosyl-(1->4)-beta-D-glucosyl-(1<->1)-ceramide + N-Acetyl-D-galactosamine <=> Globoside + H2O (R04184, EC 3.2.1.52). Catalysed by hexosaminidase: HMPREF0675_3066.
* N-Acetyl-D-galactosaminyl-(N-acetylneuraminyl)-D-galactosyl-D-glucosylceramide <=> GM3. N-Acetyl-D-galactosaminyl-(N-acetylneuraminyl)-D-galactosyl-D-glucosylceramide + H2O <=> GM3 + N-Acetyl-D-galactosamine (R04586, EC 3.2.1.52). Catalysed by hexosaminidase: HMPREF0675_3066.
* GM3 <=> Lactosylceramide. Lactosylceramide + N-Acetylneuraminate <=> GM3 + H2O (R03491, EC 3.2.1.18). Catalysed by sialidase-1: HMPREF0675_3753, HMPREF0675_3754, nedA.
* Phenylpropanoate <=> trans-Cinnamate. Phenylpropanoate + NAD+ <=> trans-Cinnamate + NADH + H+ (R02252, EC 1.3.1.31). Catalysed by 2-enoate reductase: HMPREF0675_4609.
* Phenylpropanoate <=> cis-3-(Carboxy-ethyl)-3,5-cyclo-hexadiene-1,2-diol. Phenylpropanoate + Oxygen + NADH + H+ <=> cis-3-(Carboxy-ethyl)-3,5-cyclo-hexadiene-1,2-diol + NAD+ (R06782, EC 1.14.12.19). Catalysed by 3-phenylpropionate/trans-cinnamate dioxygenase ferredoxin component: HMPREF0675_4614.
* 5-Hydroxykynurenamine <=> 4,6-Dihydroxyquinoline. 5-Hydroxykynurenamine + H2O + Oxygen <=> 4,6-Dihydroxyquinoline + Ammonia + Hydrogen peroxide + H2O (R04908, EC 1.4.3.4). Catalysed by monoamine oxidase: HMPREF0675_3297.
* L-Selenomethionine <=> Selenomethionyl-tRNA(Met). ATP + L-Selenomethionine + tRNA(Met) <=> AMP + Diphosphate + Selenomethionyl-tRNA(Met) (R04773, EC 6.1.1.10). Catalysed by methionyl-tRNA synthetase: metG (HMPREF0675_4781).
* D-Urobilinogen <=> Bilirubin beta-diglucuronide. Bilirubin beta-diglucuronide + 2 H2O + 3 Reduced acceptor <=> D-Urobilinogen + 2 D-Glucuronate + 3 Acceptor (R04979, EC 3.2.1.31). Catalysed by beta-glucuronidase: HMPREF0675_5413.
* GA2 <=> Lactosylceramide. GA2 + H2O <=> Lactosylceramide + N-Acetyl-D-galactosamine (R03492, EC 3.2.1.52). Catalysed by hexosaminidase: HMPREF0675_3066.
* 2',3'-Cyclic GMP <=> Guanosine 3'-phosphate. 2',3'-Cyclic GMP + H2O <=> Guanosine 3'-phosphate (R05135, EC 3.1.4.16). Catalysed by 2',3'-cyclic-nucleotide 2'-phosphodiesterase / 3'-nucleotidase: HMPREF0675_4924.
* Guanosine 3'-phosphate <=> Guanosine. Guanosine 3'-phosphate + H2O <=> Guanosine + Orthophosphate (R02148, EC 3.1.3.6). Catalysed by 2',3'-cyclic-nucleotide 2'-phosphodiesterase / 3'-nucleotidase: HMPREF0675_4924.
* trans-3-Chloroallyl aldehyde <=> trans-3-Chloro-2-propene-1-ol. trans-3-Chloro-2-propene-1-ol + NAD+ <=> trans-3-Chloroallyl aldehyde + NADH + H+ (R05233, EC 1.1.1.1). Catalysed by alcohol dehydrogenase, propanol-preferring: HMPREF0675_3591.
* cis-3-Chloroallyl aldehyde <=> cis-3-Chloro-2-propene-1-ol. cis-3-Chloro-2-propene-1-ol + NAD+ <=> cis-3-Chloroallyl aldehyde + NADH + H+ (R05234, EC 1.1.1.1). Catalysed by alcohol dehydrogenase, propanol-preferring: HMPREF0675_3591.
* Cobalt-precorrin 3 <=> Cobalt-precorrin 4. Cobalt-precorrin 3 + S-Adenosyl-L-methionine <=> Cobalt-precorrin 4 + S-Adenosyl-L-homocysteine (R05809, EC 2.1.1.131). Catalysed by cobalt-precorrin 5A hydrolase / cobalt-factor III methyltransferase / precorrin-3B C17-methyltransferase: cobJ.
* D-Sorbitol <=> Sorbitol 6-phosphate. Protein N(pi)-phospho-L-histidine + D-Sorbitol <=> Protein histidine + Sorbitol 6-phosphate (R05820, EC 2.7.1.198). Catalysed by glucitol/sorbitol PTS system EIIA component: HMPREF0675_3396, srlB (HMPREF0675_4551); glucitol/sorbitol PTS system EIIB component: HMPREF0675_4550; glucitol/sorbitol PTS system EIIC component: srlA (HMPREF0675_4549).
* 1D-chiro-Inositol <=> 1-Keto-D-chiro-inositol. 1D-chiro-Inositol + NAD+ <=> 1-Keto-D-chiro-inositol + NADH + H+ (R09951, EC 1.1.1.369). Catalysed by myo-inositol 2-dehydrogenase / D-chiro-inositol 1-dehydrogenase: idhA.
* (S)-2-Aminobutanoate <=> 2-Oxobutanoate. (S)-2-Aminobutanoate + 2-Oxoglutarate <=> 2-Oxobutanoate + L-Glutamate (R10991, EC 2.6.1.42). Catalysed by branched-chain amino acid aminotransferase: ilvE.
* Acyl-[acyl-carrier protein] + Malonyl-[acyl-carrier protein] <=> 3-Oxoacyl-[acyl-carrier protein] + CO2 + Acyl-carrier protein (R02768, EC 2.3.1.179). Catalysed by 3-oxoacyl-[acyl-carrier-protein] synthase II: HMPREF0675_4041.

Other genes on the map
* atpB (HMPREF0675_4310): ATP synthase F0, A subunit [K02108]
* atpF (HMPREF0675_4307): ATP synthase F0, B subunit [K02109]
* HMPREF0675_4309: ATP synthase subunit C [K02110]
* atpA (HMPREF0675_4305): ATP synthase F1, alpha subunit [K02111; EC 7.1.2.2, 7.2.2.1]
* atpD (HMPREF0675_4303): ATP synthase F1, beta subunit [K02112; EC 7.1.2.2, 7.2.2.1]
* atpH (HMPREF0675_4306): ATP synthase F1, delta subunit [K02113]
* atpC (HMPREF0675_4302): ATP synthase F1, epsilon subunit [K02114]
* atpG (HMPREF0675_4304): ATP synthase F1, gamma subunit [K02115]
* ctaD (HMPREF0675_3771): cytochrome c oxidase, subunit 1 [K02274; EC 7.1.1.9]
* coxB (HMPREF0675_3770): cytochrome c oxidase, subunit II [K02275; EC 7.1.1.9]
* HMPREF0675_3782: cytochrome c oxidase, subunit III [K02276; EC 7.1.1.9]
* nagB (HMPREF0675_3519): glucosamine-6-phosphate deaminase [K02564; EC 3.5.99.6]
* HMPREF0675_3820: penicillin-binding protein, transpeptidase domain protein [K03587; EC 3.4.16.4]
* HMPREF0675_3166: pyridine nucleotide-disulfide oxidoreductase [K03885; EC 1.6.5.9]
* HMPREF0675_3781: cytochrome C [K03889; EC 7.1.1.8]
* HMPREF0675_3780: rieske [2Fe-2S] domain protein [K03890; EC 7.1.1.8]
* HMPREF0675_3779: cytochrome b/b6 family protein [K03891; EC 7.1.1.8]
* HMPREF0675_3226: penicillin-binding protein, transpeptidase domain protein [K05364]
* dacB (HMPREF0675_3304): D-alanyl-D-alanine carboxypeptidase/D-alanyl-D-alanine-endopeptidase [K07259; EC 3.4.16.4, 3.4.21.-]
* HMPREF0675_4199: beta-lactamase [K21469; EC 3.4.16.4]
* HMPREF0675_3772: hypothetical protein [K27109; EC 7.1.1.9]

Modules complete in this genome
* Serine biosynthesis, glycerate-3P => serine (M00020)
* Cysteine biosynthesis, serine => cysteine (M00021)
* C10-C20 isoprenoid biosynthesis, bacteria (M00364)
* C10-C20 isoprenoid biosynthesis, archaea (M00365)
* Histidine biosynthesis, PRPP => histidine (M00026)
* Ornithine biosynthesis, glutamate => ornithine (M00028)
* De novo purine biosynthesis, PRPP + glutamine => IMP (M00048)
* Adenine ribonucleotide biosynthesis, IMP => ADP,ATP (M00049)
* Guanine ribonucleotide biosynthesis, IMP => GDP,GTP (M00050)
* Pyrimidine ribonucleotide biosynthesis, UMP => UDP/UTP,CDP/CTP (M00052)
* Deoxyribonucleotide biosynthesis, ADP/GDP/CDP/UDP => dATP/dGTP/dCTP/dUTP (M00053)
* beta-Oxidation, acyl-CoA synthesis (M00086)
* Glucuronate degradation, glucuronate => pyruvate + glyceraldehyde-3P (M00061)
* C1-unit interconversion, prokaryotes (M00140)
* NADH:quinone oxidoreductase, prokaryotes (M00144)
* Citrate cycle, first carbon oxidation, oxaloacetate => 2-oxoglutarate (M00010)
* Citrate cycle, second carbon oxidation, 2-oxoglutarate => oxaloacetate (M00011)
* Glycolysis, core module involving three-carbon compounds (M00002)
* Pentose phosphate pathway (Pentose phosphate cycle) (M00004)
* PRPP biosynthesis, ribose-5P => PRPP (M00005)
* Pentose phosphate pathway, oxidative phase, glucose-6P => ribulose-5P (M00006)
* Glycolysis (Embden-Meyerhof pathway), glucose => pyruvate (M00001)
* Pentose phosphate pathway, non-oxidative phase, fructose-6P => ribose-5P (M00007)
* Citrate cycle (TCA cycle, Krebs cycle) (M00009)
* Proline biosynthesis, glutamate => proline (M00015)
* Lysine biosynthesis, succinyl-DAP pathway, aspartate => lysine (M00016)
* Threonine biosynthesis, aspartate => homoserine => threonine (M00018)
* Coenzyme A biosynthesis, pantothenate => CoA (M00120)
* Biotin biosynthesis, pimeloyl-ACP/CoA => biotin (M00123)
* Cytochrome bc1 complex respiratory unit (M00151)
* Cytochrome c oxidase, prokaryotes (M00155)
* UDP-Glc biosynthesis, Glc => UDP-Glc (M00549)
* Glycine cleavage system (M00621)
* F-type ATPase, prokaryotes and chloroplasts (M00157)
* Biotin biosynthesis, BioW pathway, pimelate => pimeloyl-CoA => biotin (M00577)
* Pyruvate oxidation, pyruvate => acetyl-CoA (M00307)
* Arginine biosynthesis, ornithine => arginine (M00844)
* Glycogen degradation, glycogen => glucose-6P (M00855)
* Lipoic acid biosynthesis, plants and bacteria, octanoyl-ACP => dihydrolipoyl-E2/H (M00881)
* Pyrimidine deoxyribonucleotide biosynthesis, UDP => dTTP (M00938)
* Proline degradation, proline => glutamate (M00970)
* UDP-GlcNAc biosynthesis, prokaryotes, Fru-6P => UDP-GlcNAc (M00909)
* Pyridoxal phosphate biosynthesis, R5P + glyceraldehyde-3P + glutamine => pyridoxal-P (M00916)
* Thiamine salvage pathway, HMP/HET => TMP (M00899)
* UDP-MurNAc biosynthesis, Fru-6P => UDP-MurNAc (M00995)
* GDP-Man biosynthesis, Fru-6P => GDP-Man (M01000)

Related pathways
* Glycolysis / Gluconeogenesis; Citrate cycle (TCA cycle); Pentose phosphate pathway; Pentose and glucuronate interconversions; Fructose and mannose metabolism; Galactose metabolism; Ascorbate and aldarate metabolism; Fatty acid biosynthesis; Fatty acid degradation; Ubiquinone and other terpenoid-quinone biosynthesis; Oxidative phosphorylation; Arginine biosynthesis; Purine metabolism; Pyrimidine metabolism; Alanine, aspartate and glutamate metabolism; Glycine, serine and threonine metabolism; Monobactam biosynthesis; Cysteine and methionine metabolism; Valine, leucine and isoleucine degradation; Valine, leucine and isoleucine biosynthesis; Lysine biosynthesis; Lysine degradation; Arginine and proline metabolism; Carbapenem biosynthesis; Histidine metabolism; Tyrosine metabolism; Phenylalanine metabolism; Tryptophan metabolism; Phenylalanine, tyrosine and tryptophan biosynthesis; Novobiocin biosynthesis; beta-Alanine metabolism; Taurine and hypotaurine metabolism; Selenocompound metabolism; Cyanoamino acid metabolism; D-Amino acid metabolism; Glutathione metabolism; Starch and sucrose metabolism; Other glycan degradation; Other types of O-glycan biosynthesis; Mannose type O-glycan biosynthesis; Amino sugar and nucleotide sugar metabolism; Streptomycin biosynthesis; O-Antigen nucleotide sugar biosynthesis; O-Antigen repeat unit biosynthesis; Exopolysaccharide biosynthesis; Peptidoglycan biosynthesis; Teichoic acid biosynthesis; Glycerolipid metabolism; Inositol phosphate metabolism; Glycerophospholipid metabolism; Sphingolipid metabolism; Pyruvate metabolism; Chloroalkane and chloroalkene degradation; Naphthalene degradation; Glyoxylate and dicarboxylate metabolism; Propanoate metabolism; Styrene degradation; Butanoate metabolism; C5-Branched dibasic acid metabolism; One carbon pool by folate; Methane metabolism; Carbon fixation by Calvin cycle; Other carbon fixation pathways; Thiamine metabolism; Riboflavin metabolism; Vitamin B6 metabolism; Nicotinate and nicotinamide metabolism; Pantothenate and CoA biosynthesis; Biotin metabolism; Lipoic acid metabolism; Folate biosynthesis; Porphyrin metabolism; Terpenoid backbone biosynthesis; Nitrogen metabolism; Sulfur metabolism
